MetaCyc:urea cycle in Arabidopsis thaliana
Subsystem of Model Exported from COBRA Toolbox (emilpaulitz/PCM), a genome-scale metabolic model of Arabidopsis thaliana. It holds 5 reactions and 5 genes.

1. rxn07456 (R07641), EC 6.3.5.5
   2 Adenosine 5-triphosphate + Ammonia + Bicarbonate -> 2 Adenosine 5-diphosphate + Orthophosphate + 2 H+, proton + Carbamoyl phosphate  (chloroplast)
   Genes: lcl_JAAGAX010000010.1_prot_KAF2300535.1_193 or lcl_JAAGAX010000018.1_prot_KAF2284358.1_1852
   Rhea 18029, 18030; KEGG R07641; MetaNetX MNXR96486

2. 2-(Nomega-L-arginino)succinate arginine-lyase (fumarate-forming) (R01086), EC 4.3.2.1
   N-(L-Arginino)succinate <-> L-Arginine + 2 H+, proton + Fumarate  (chloroplast)
   Rhea 24020, 24021; KEGG R01086; MetaNetX MNXR138059

3. L-arginine amidinohydrolase (R00551), EC 3.5.3.1
   H2O, water + L-Arginine <-> L-Ornithine + Urea  (chloroplast)
   Genes: ARGAH2 [At4g08870]
   Rhea 20569, 20570; KEGG R00551; MetaNetX MNXR95945
   Note: Imported from aragem model, gpr from Uniprot

4. Carbamoyl-phosphate:L-ornithine carbamoyltransferase (R01398), EC 2.1.3.3
   L-Ornithine + Carbamoyl phosphate <-> Orthophosphate + L-Citrulline  (chloroplast)
   Genes: lcl_JAAGAX010000001.1_prot_KAF2324598.1_441 or lcl_JAAGAX010000006.1_prot_KAF2310002.1_1487
   Rhea 19513, 19514; KEGG R01398; MetaNetX MNXR102137

5. L-Citrulline:L-aspartate ligase (AMP-forming) (R01954), EC 6.3.4.5
   Adenosine 5-triphosphate + Aspartate + L-Citrulline -> Diphosphate, Pyrophosphate + Adenosine 5-monophosphate + N-(L-Arginino)succinate  (chloroplast)
   Rhea 10932, 10933; KEGG R01954; MetaNetX MNXR138060